Pentose and glucuronate interconversions in Enterococcus faecium E1623
Subsystem of AGORA2 Enterococcus faecium E1623, a genome-scale metabolic model of Enterococcus faecium E1623, version 2.01. It holds 11 reactions and 13 genes.

reaction | equation | compartment | EC | gene rule | PMID
ABTOXy: L-arabinitol:NADP oxidoreductase | L-arabinitol + NADP+ ⇌ L-arabinose + H+ + NADPH | cytosol | 1.1.1.21 | OIO_RS14045 | -
ARAI: L-arabinose isomerase | L-arabinose ⇌ L-Ribulose | cytosol | 5.3.1.4 | OIO_RS15020 | -
GUI1: glucuronate isomerase (D-glucuronate) | D-glucuronate ⇌ D-Fructuronate | cytosol | 5.3.1.12 | OIO_RS15795 | -
MANAO: Mannonate oxidoreductase | D-Mannonate + NAD+ ⇌ D-Fructuronate + H+ + NADH | cytosol | 1.1.1.57 | OIO_RS09940 | -
GUI2: glucuronate isomerase (D-galacturonate) | D-Galacturonate ⇌ D-Tagaturonate | cytosol | 5.3.1.12 | OIO_RS15795 | -
TAGURr: tagaturonate reductase | D-Altronate + NAD+ ⇌ H+ + NADH + D-Tagaturonate | cytosol | 1.1.1.58 | OIO_RS15785 | -
MNNH: D-mannonate hydrolyase | D-Mannonate → 2-Dehydro-3-deoxy-D-gluconate + H2O | cytosol | 4.2.1.8 | OIO_RS09945 or OIO_RS09710 | -
DDGLK: 2-dehydro-3-deoxygluconokinase | 2-Dehydro-3-deoxy-D-gluconate + ATP → 2-Dehydro-3-deoxy-D-gluconate 6-phosphate + ADP + H+ | cytosol | 2.7.1.178, 2.7.1.45 | OIO_RS11540 | -
RB5PE: L-ribulose-5-phosphate 3-epimerase | L-Ribulose 5-phosphate ⇌ L-Xylulose 5-phosphate | cytosol | 5.1.3.22, 5.-.-.- | 1138906.3.2282_38.peg | -
RBP4E: L-ribulose-phosphate 4-epimerase | L-Ribulose 5-phosphate ⇌ D-xylulose 5-phosphate(2-) | cytosol | 5.1.3.4 | OIO_RS15025 or OIO_RS14330 or OIO_RS18275 | -
RMK2: Rhamnulokinase | ATP + L-xylulose ⇌ ADP + H+ + L-Xylulose 1-phosphate | cytosol | 2.7.1.5 | OIO_RS11505 | -

Genes: OIO_RS14045, OIO_RS15020, OIO_RS11540, OIO_RS15795, OIO_RS09940, OIO_RS09945, OIO_RS09710, 1138906.3.2282_38.peg, OIO_RS15025, OIO_RS14330, OIO_RS18275, OIO_RS11505, OIO_RS15785